# Nucleocytoplasmic transport - Methanothermobacter sp. KEPCO-1
KEGG pathway metk03013
Organism: Methanothermobacter sp. KEPCO-1 (Prokaryotes > Archaea > Methanobacteriota > Methanothermobacter)
Derived from the reference map by orthology, which does not show that the pathway is active here.
Only part of this genome's gene assignments is listed here.
Class: Genetic Information Processing > Translation

[Genes]
  FVF72_05695: GTP-binding protein [K03231]
  tuf (FVF72_06300): translation elongation factor EF-1 subunit alpha [K03231]
